Metabolic pathways - Fibrella aestuarina (part 2 of 7)
KEGG pathway fae01100
Organism: Fibrella aestuarina (Prokaryotes > Bacteria > Bacteroidota > Fibrella)
The steps and any description are KEGG's general ones. This genome's genes are matched to them by orthology.

Heme biosynthesis, plants and bacteria, glutamate => heme (module M00121, complete in this genome)
6. Hydroxymethylbilane <=> Uroporphyrinogen III. Hydroxymethylbilane <=> Uroporphyrinogen III + H2O (R03165, EC 4.2.1.75). Catalysed by uroporphyrinogen-III synthase: FAES_1935.
7. Uroporphyrinogen III <=> Coproporphyrinogen III. Uroporphyrinogen III <=> Coproporphyrinogen III + 4 CO2 (R03197, EC 4.1.1.37). Catalysed by uroporphyrinogen decarboxylase: FAES_1208.
8. Coproporphyrinogen III <=> Protoporphyrinogen IX. Coproporphyrinogen III + Oxygen <=> Protoporphyrinogen IX + 2 CO2 + 2 H2O (R03220, EC 1.3.3.3). Catalysed by coproporphyrinogen III oxidase: FAES_3306. Alternatively: Coproporphyrinogen III + 2 S-Adenosyl-L-methionine <=> Protoporphyrinogen IX + 2 CO2 + 2 L-Methionine + 2 5'-Deoxyadenosine (R06895, EC 1.3.98.3). Catalysed by oxygen-independent coproporphyrinogen III oxidase: FAES_2567.
9. Protoporphyrinogen IX <=> Protoporphyrin. Protoporphyrinogen IX + 3 Acceptor <=> Protoporphyrin + 3 Reduced acceptor (R12605, EC 1.3.99.-). Catalysed by protoporphyrinogen IX oxidase: FAES_4765.
10. Protoporphyrin <=> Heme. Protoporphyrin + Fe2+ <=> Heme + 2 H+ (R00310, EC 4.98.1.1). Catalysed by protoporphyrin/coproporphyrin ferrochelatase: FAES_4359.

Histidine biosynthesis, PRPP => histidine (module M00026, complete in this genome)
1. 5-Phospho-alpha-D-ribose 1-diphosphate <=> 1-(5-Phospho-D-ribosyl)-ATP. 1-(5-Phospho-D-ribosyl)-ATP + Diphosphate <=> ATP + 5-Phospho-alpha-D-ribose 1-diphosphate (R01071, EC 2.4.2.17). Catalysed by ATP phosphoribosyltransferase: FAES_1738.
2. 1-(5-Phospho-D-ribosyl)-ATP <=> Phosphoribosyl-AMP. 1-(5-Phospho-D-ribosyl)-ATP + H2O <=> Phosphoribosyl-AMP + Diphosphate (R04035, EC 3.6.1.31). Catalysed by phosphoribosyl-AMP cyclohydrolase / phosphoribosyl-ATP pyrophosphohydrolase: FAES_4957.
3. Phosphoribosyl-AMP <=> 5-(5-Phospho-D-ribosylaminoformimino)-1-(5-phosphoribosyl)-imidazole-4-carboxamide. Phosphoribosyl-AMP + H2O <=> 5-(5-Phospho-D-ribosylaminoformimino)-1-(5-phosphoribosyl)-imidazole-4-carboxamide (R04037, EC 3.5.4.19). Catalysed by phosphoribosyl-AMP cyclohydrolase / phosphoribosyl-ATP pyrophosphohydrolase: FAES_4957.
4. 5-(5-Phospho-D-ribosylaminoformimino)-1-(5-phosphoribosyl)-imidazole-4-carboxamide <=> N-(5'-Phospho-D-1'-ribulosylformimino)-5-amino-1-(5''-phospho-D-ribosyl)-4-imidazolecarboxamide (R04640, EC 5.3.1.16). Catalysed by phosphoribosylformimino-5-aminoimidazole carboxamide ribotide isomerase: FAES_4960.
5. N-(5'-Phospho-D-1'-ribulosylformimino)-5-amino-1-(5''-phospho-D-ribosyl)-4-imidazolecarboxamide <=> D-erythro-1-(Imidazol-4-yl)glycerol 3-phosphate. N-(5'-Phospho-D-1'-ribulosylformimino)-5-amino-1-(5''-phospho-D-ribosyl)-4-imidazolecarboxamide + L-Glutamine <=> D-erythro-1-(Imidazol-4-yl)glycerol 3-phosphate + 1-(5'-Phosphoribosyl)-5-amino-4-imidazolecarboxamide + L-Glutamate (R04558, EC 4.3.2.10). Catalysed by imidazole glycerol-phosphate synthase subunit HisF: FAES_4958; imidazole glycerol-phosphate synthase subunit HisH: FAES_4961.
6. D-erythro-1-(Imidazol-4-yl)glycerol 3-phosphate <=> 3-(Imidazol-4-yl)-2-oxopropyl phosphate. D-erythro-1-(Imidazol-4-yl)glycerol 3-phosphate <=> 3-(Imidazol-4-yl)-2-oxopropyl phosphate + H2O (R03457, EC 4.2.1.19). Catalysed by imidazoleglycerol-phosphate dehydratase / histidinol-phosphatase: FAES_2705.
7. 3-(Imidazol-4-yl)-2-oxopropyl phosphate <=> L-Histidinol phosphate. L-Histidinol phosphate + 2-Oxoglutarate <=> 3-(Imidazol-4-yl)-2-oxopropyl phosphate + L-Glutamate (R03243, EC 2.6.1.9). Catalysed by histidinol-phosphate aminotransferase: FAES_0073, FAES_3699, FAES_4825.
8. L-Histidinol phosphate <=> L-Histidinol. L-Histidinol phosphate + H2O <=> L-Histidinol + Orthophosphate (R03013, EC 3.1.3.15). Catalysed by imidazoleglycerol-phosphate dehydratase / histidinol-phosphatase: FAES_2705.
9. L-Histidinol <=> L-Histidinal. L-Histidinol + NAD+ <=> L-Histidinal + NADH + H+ (R03012, EC 1.1.1.23). Catalysed by histidinol dehydrogenase: FAES_1737.
10. L-Histidinal <=> L-Histidine. L-Histidinal + H2O + NAD+ <=> L-Histidine + NADH + H+ (R01163, EC 1.1.1.23). Catalysed by histidinol dehydrogenase: FAES_1737.

Glycolysis (Embden-Meyerhof pathway), glucose => pyruvate (module M00001, complete in this genome)
1. alpha-D-Glucose <=> alpha-D-Glucose 6-phosphate. ATP + alpha-D-Glucose <=> ADP + alpha-D-Glucose 6-phosphate (R01786, EC 2.7.1.2). Catalysed by glucokinase: nagC (FAES_2368), FAES_2373, FAES_2732, FAES_3605, FAES_4937.
2. alpha-D-Glucose 6-phosphate <=> D-Fructose 6-phosphate. Reaction R13199 (FAES_4456), as in step 9 of module M00004.
3. D-Fructose 6-phosphate <=> D-Fructose 1,6-bisphosphate. ATP + D-Fructose 6-phosphate <=> ADP + D-Fructose 1,6-bisphosphate (R00756, EC 2.7.1.11). Catalysed by 6-phosphofructokinase 1: FAES_0429; 6-phosphofructokinase 2: FAES_0406.
4. D-Fructose 1,6-bisphosphate <=> Glycerone phosphate + D-Glyceraldehyde 3-phosphate (R01068, EC 4.1.2.13). Catalysed by fructose-bisphosphate aldolase, class II: FAES_3830.
5. Glycerone phosphate <=> D-Glyceraldehyde 3-phosphate. D-Glyceraldehyde 3-phosphate <=> Glycerone phosphate (R01015, EC 5.3.1.1). Catalysed by triosephosphate isomerase (TIM): FAES_1251.
6. D-Glyceraldehyde 3-phosphate <=> 3-Phospho-D-glyceroyl phosphate. D-Glyceraldehyde 3-phosphate + Orthophosphate + NAD+ <=> 3-Phospho-D-glyceroyl phosphate + NADH + H+ (R01061, EC 1.2.1.12). Catalysed by glyceraldehyde 3-phosphate dehydrogenase (phosphorylating): FAES_3167, FAES_3443.
7. 3-Phospho-D-glyceroyl phosphate <=> 3-Phospho-D-glycerate. ATP + 3-Phospho-D-glycerate <=> ADP + 3-Phospho-D-glyceroyl phosphate (R01512, EC 2.7.2.3). Catalysed by phosphoglycerate kinase: FAES_0601.
8. 3-Phospho-D-glycerate <=> 2-Phospho-D-glycerate. 2-Phospho-D-glycerate <=> 3-Phospho-D-glycerate (R01518, EC 5.4.2.11, 5.4.2.12). Catalysed by 2,3-bisphosphoglycerate-dependent phosphoglycerate mutase: FAES_0040; 2,3-bisphosphoglycerate-independent phosphoglycerate mutase: FAES_1213.
9. 2-Phospho-D-glycerate <=> Phosphoenolpyruvate. 2-Phospho-D-glycerate <=> Phosphoenolpyruvate + H2O (R00658, EC 4.2.1.11). Catalysed by enolase 1/2/3: FAES_1210.
10. Phosphoenolpyruvate <=> Pyruvate. ATP + Pyruvate <=> ADP + Phosphoenolpyruvate (R00200, EC 2.7.1.40). Catalysed by pyruvate kinase: FAES_0835.

Lysine biosynthesis, DAP aminotransferase pathway, aspartate => lysine (module M00527, complete in this genome)
1. L-Aspartate <=> 4-Phospho-L-aspartate. ATP + L-Aspartate <=> ADP + 4-Phospho-L-aspartate (R00480, EC 2.7.2.4). Catalysed by aspartate kinase: FAES_1179, FAES_5227; bifunctional aspartokinase / homoserine dehydrogenase 1: FAES_1445.
2. 4-Phospho-L-aspartate <=> L-Aspartate 4-semialdehyde. L-Aspartate 4-semialdehyde + Orthophosphate + NADP+ <=> 4-Phospho-L-aspartate + NADPH + H+ (R02291, EC 1.2.1.11). Catalysed by aspartate-semialdehyde dehydrogenase: FAES_0567.
3. L-Aspartate 4-semialdehyde <=> (2S,4S)-4-Hydroxy-2,3,4,5-tetrahydrodipicolinate. L-Aspartate 4-semialdehyde + Pyruvate <=> (2S,4S)-4-Hydroxy-2,3,4,5-tetrahydrodipicolinate + H2O (R10147, EC 4.3.3.7). Catalysed by 4-hydroxy-tetrahydrodipicolinate synthase: FAES_3176.
4. (2S,4S)-4-Hydroxy-2,3,4,5-tetrahydrodipicolinate <=> 2,3,4,5-Tetrahydrodipicolinate. 2,3,4,5-Tetrahydrodipicolinate + NAD+ + H2O <=> (2S,4S)-4-Hydroxy-2,3,4,5-tetrahydrodipicolinate + NADH + H+ (R04198, EC 1.17.1.8). Catalysed by 4-hydroxy-tetrahydrodipicolinate reductase: FAES_2955. Alternatively: 2,3,4,5-Tetrahydrodipicolinate + NADP+ + H2O <=> (2S,4S)-4-Hydroxy-2,3,4,5-tetrahydrodipicolinate + NADPH + H+ (R04199, EC 1.17.1.8). Catalysed by 4-hydroxy-tetrahydrodipicolinate reductase: FAES_2955.
5. 2,3,4,5-Tetrahydrodipicolinate <=> LL-2,6-Diaminoheptanedioate. LL-2,6-Diaminoheptanedioate + 2-Oxoglutarate <=> 2,3,4,5-Tetrahydrodipicolinate + L-Glutamate + H2O (R07613, EC 2.6.1.83). Catalysed by LL-diaminopimelate aminotransferase: FAES_4479.
6. LL-2,6-Diaminoheptanedioate <=> meso-2,6-Diaminoheptanedioate (R02735, EC 5.1.1.7). Catalysed by diaminopimelate epimerase: FAES_1877.
7. meso-2,6-Diaminoheptanedioate <=> L-Lysine. meso-2,6-Diaminoheptanedioate <=> L-Lysine + CO2 (R00451, EC 4.1.1.20). Catalysed by diaminopimelate decarboxylase: FAES_3570.

Deoxyribonucleotide biosynthesis, ADP/GDP/CDP/UDP => dATP/dGTP/dCTP/dUTP (module M00053, complete in this genome)
1. ADP <=> dADP. dADP + Thioredoxin disulfide + H2O <=> Thioredoxin + ADP (R02017, EC 1.17.4.1). Catalysed by ribonucleoside-diphosphate reductase alpha chain: FAES_0491; ribonucleoside-diphosphate reductase beta chain: FAES_0939.
2. dADP <=> dATP. ATP + dADP <=> ADP + dATP (R01137, EC 2.7.4.6). Catalysed by nucleoside-diphosphate kinase: FAES_4610.
3. New starting compound: GDP <=> dGDP. dGDP + Thioredoxin disulfide + H2O <=> GDP + Thioredoxin (R02019, EC 1.17.4.1). Catalysed by ribonucleoside-diphosphate reductase alpha chain: FAES_0491; ribonucleoside-diphosphate reductase beta chain: FAES_0939.
4. dGDP <=> dGTP. ATP + dGDP <=> ADP + dGTP (R01857, EC 2.7.4.6). Catalysed by nucleoside-diphosphate kinase: FAES_4610.
5. New starting compound: CDP <=> dCDP. dCDP + Thioredoxin disulfide + H2O <=> Thioredoxin + CDP (R02024, EC 1.17.4.1). Catalysed by ribonucleoside-diphosphate reductase alpha chain: FAES_0491; ribonucleoside-diphosphate reductase beta chain: FAES_0939.
6. dCDP <=> dCTP. ATP + dCDP <=> ADP + dCTP (R02326, EC 2.7.4.6). Catalysed by nucleoside-diphosphate kinase: FAES_4610.
7. New starting compound: UDP <=> dUDP. dUDP + Thioredoxin disulfide + H2O <=> Thioredoxin + UDP (R02018, EC 1.17.4.1). Catalysed by ribonucleoside-diphosphate reductase alpha chain: FAES_0491; ribonucleoside-diphosphate reductase beta chain: FAES_0939.
8. dUDP <=> dUTP. ATP + dUDP <=> ADP + dUTP (R02331, EC 2.7.4.6). Catalysed by nucleoside-diphosphate kinase: FAES_4610.

Gluconeogenesis, oxaloacetate => fructose-6P (module M00003, complete in this genome)
1. Oxaloacetate <=> Phosphoenolpyruvate. ATP + Oxaloacetate <=> ADP + Phosphoenolpyruvate + CO2 (R00341, EC 4.1.1.49). Catalysed by phosphoenolpyruvate carboxykinase (ATP): pckA (FAES_5257).
2. Phosphoenolpyruvate <=> 2-Phospho-D-glycerate. Reaction R00658 (FAES_1210), as in step 9 of module M00001.
3. 2-Phospho-D-glycerate <=> 3-Phospho-D-glycerate. Reaction R01518 (FAES_0040, FAES_1213), as in step 8 of module M00001.
4. 3-Phospho-D-glycerate <=> 3-Phospho-D-glyceroyl phosphate. Reaction R01512 (FAES_0601), as in step 7 of module M00001.
5. 3-Phospho-D-glyceroyl phosphate <=> D-Glyceraldehyde 3-phosphate. Reaction R01061 (FAES_3167, FAES_3443), as in step 6 of module M00001.
6. D-Glyceraldehyde 3-phosphate <=> Glycerone phosphate. Reaction R01015 (FAES_1251), as in step 5 of module M00001.
7. Glycerone phosphate + D-Glyceraldehyde 3-phosphate <=> D-Fructose 1,6-bisphosphate. Reaction R01068 (FAES_3830), as in step 4 of module M00001.
8. D-Fructose 1,6-bisphosphate <=> D-Fructose 6-phosphate. D-Fructose 1,6-bisphosphate + H2O <=> D-Fructose 6-phosphate + Orthophosphate (R00762, EC 3.1.3.11). Catalysed by fructose-1,6-bisphosphatase I: FAES_5256.

Tryptophan biosynthesis, chorismate => tryptophan (module M00023, complete in this genome)
1. Chorismate <=> Anthranilate. Chorismate + Ammonia <=> Anthranilate + Pyruvate + H2O (R00985, EC 4.1.3.27). Catalysed by anthranilate synthase component I: FAES_0485; anthranilate synthase component II: FAES_0484. Alternatively: Chorismate + L-Glutamine <=> Anthranilate + Pyruvate + L-Glutamate (R00986, EC 4.1.3.27). Catalysed by anthranilate synthase component I: FAES_0485; anthranilate synthase component II: FAES_0484.
2. Anthranilate <=> N-(5-Phospho-D-ribosyl)anthranilate. N-(5-Phospho-D-ribosyl)anthranilate + Diphosphate <=> Anthranilate + 5-Phospho-alpha-D-ribose 1-diphosphate (R01073, EC 2.4.2.18). Catalysed by anthranilate phosphoribosyltransferase: FAES_0483.
3. N-(5-Phospho-D-ribosyl)anthranilate <=> 1-(2-Carboxyphenylamino)-1-deoxy-D-ribulose 5-phosphate (R03509, EC 5.3.1.24). Catalysed by phosphoribosylanthranilate isomerase: FAES_0481, FAES_0823, FAES_3799.
4. 1-(2-Carboxyphenylamino)-1-deoxy-D-ribulose 5-phosphate <=> Indoleglycerol phosphate. 1-(2-Carboxyphenylamino)-1-deoxy-D-ribulose 5-phosphate <=> Indoleglycerol phosphate + CO2 + H2O (R03508, EC 4.1.1.48). Catalysed by indole-3-glycerol phosphate synthase: FAES_0482.
5. Indoleglycerol phosphate <=> L-Tryptophan. L-Serine + Indoleglycerol phosphate <=> L-Tryptophan + D-Glyceraldehyde 3-phosphate + H2O (R02722, EC 4.2.1.20). Catalysed by tryptophan synthase alpha chain: FAES_0478; tryptophan synthase beta chain: FAES_0479.

Threonine biosynthesis, aspartate => homoserine => threonine (module M00018, complete in this genome)
1. L-Aspartate <=> 4-Phospho-L-aspartate. Reaction R00480 (FAES_1179, FAES_5227, FAES_1445), as in step 1 of module M00527.
2. 4-Phospho-L-aspartate <=> L-Aspartate 4-semialdehyde. Reaction R02291 (FAES_0567), as in step 2 of module M00527.
3. L-Aspartate 4-semialdehyde <=> L-Homoserine. L-Homoserine + NAD+ <=> L-Aspartate 4-semialdehyde + NADH + H+ (R01773, EC 1.1.1.3). Catalysed by bifunctional aspartokinase / homoserine dehydrogenase 1: FAES_1445. Alternatively: L-Homoserine + NADP+ <=> L-Aspartate 4-semialdehyde + NADPH + H+ (R01775, EC 1.1.1.3). Catalysed by bifunctional aspartokinase / homoserine dehydrogenase 1: FAES_1445.
4. L-Homoserine <=> O-Phospho-L-homoserine. ATP + L-Homoserine <=> ADP + O-Phospho-L-homoserine (R01771, EC 2.7.1.39). Catalysed by homoserine kinase: FAES_3672.
5. O-Phospho-L-homoserine <=> L-Threonine. O-Phospho-L-homoserine + H2O <=> L-Threonine + Orthophosphate (R01466, EC 4.2.3.1). Catalysed by threonine synthase: thrC (FAES_0471).

Lycopene biosynthesis, geranylgeranyl-PP => lycopene (module M00097, complete in this genome)
1. Geranylgeranyl diphosphate <=> Prephytoene diphosphate. 2 Geranylgeranyl diphosphate <=> Diphosphate + Prephytoene diphosphate (R02065, EC 2.5.1.32). Catalysed by 15-cis-phytoene synthase: FAES_0892.
2. Prephytoene diphosphate <=> 15-cis-Phytoene. Prephytoene diphosphate <=> Diphosphate + 15-cis-Phytoene (R04218, EC 2.5.1.32). Catalysed by 15-cis-phytoene synthase: FAES_0892.
3. 15-cis-Phytoene <=> 15,9'-dicis-Phytofluene. Reaction R09653. No gene is listed for this step.
4. 15,9'-dicis-Phytofluene <=> 9,15,9'-tricis-zeta-Carotene. Reaction R09654. No gene is listed for this step.
5. 9,15,9'-tricis-zeta-Carotene <=> 9,9'-dicis-zeta-Carotene. Reaction R09655. No gene is listed for this step.
6. 9,9'-dicis-zeta-Carotene <=> 7,9,9'-tricis-Neurosporene. Reaction R09656. No gene is listed for this step.
7. 7,9,9'-tricis-Neurosporene <=> 7,9,7',9'-tetracis-Lycopene. Reaction R09658. No gene is listed for this step.
8. 7,9,7',9'-tetracis-Lycopene <=> Lycopene. Reaction R07512. No gene is listed for this step.
9. From the product of step 2: 15-cis-Phytoene <=> all-trans-Phytofluene. 15-cis-Phytoene + Acceptor <=> all-trans-Phytofluene + Reduced acceptor (R09692, EC 1.3.99.28, 1.3.99.29, 1.3.99.31). Catalysed by phytoene desaturase: FAES_0891.
10. all-trans-Phytofluene <=> all-trans-zeta-Carotene. all-trans-Phytofluene + Acceptor <=> all-trans-zeta-Carotene + Reduced acceptor (R04787, EC 1.3.99.28, 1.3.99.29, 1.3.99.31). Catalysed by phytoene desaturase: FAES_0891.
11. all-trans-zeta-Carotene <=> all-trans-Neurosporene. all-trans-zeta-Carotene + Reduced acceptor + Oxygen <=> all-trans-Neurosporene + 2 H2O + Acceptor (R04798, EC 1.3.99.26, 1.3.99.28, 1.3.99.31). Catalysed by phytoene desaturase: FAES_0891.
12. all-trans-Neurosporene <=> Lycopene. all-trans-Neurosporene + Reduced acceptor + Oxygen <=> Lycopene + Acceptor + 2 H2O (R04800, EC 1.3.99.26, 1.3.99.31). Catalysed by phytoene desaturase: FAES_0891.

Adenine ribonucleotide degradation, AMP => Urate (module M00958, complete in this genome)
1. AMP <=> IMP. Reaction R00181. No gene is listed for this step.
2. IMP <=> Inosine. IMP + H2O <=> Inosine + Orthophosphate (R01126, EC 3.1.3.5). Catalysed by 5'-nucleotidase: FAES_0428, FAES_2038; 5'/3'-nucleotidase: FAES_1457.
3. From the substrate of step 1: AMP <=> Adenosine. AMP + H2O <=> Adenosine + Orthophosphate (R00183, EC 3.1.3.5). Catalysed by 5'-nucleotidase: FAES_0428, FAES_2038; 5'/3'-nucleotidase: FAES_1457.
4. Adenosine <=> Inosine. Adenosine + H2O <=> Inosine + Ammonia (R01560, EC 3.5.4.4). Catalysed by purine-nucleoside/S-methyl-5'-thioadenosine phosphorylase / adenosine deaminase: FAES_2757.
5. Inosine <=> Hypoxanthine. Inosine + Orthophosphate <=> Hypoxanthine + alpha-D-Ribose 1-phosphate (R01863, EC 2.4.2.1). Catalysed by purine-nucleoside/S-methyl-5'-thioadenosine phosphorylase / adenosine deaminase: FAES_2757.
6. Hypoxanthine <=> Xanthine. Hypoxanthine + NAD+ + H2O <=> Xanthine + NADH + H+ (R01768, EC 1.17.1.4). Catalysed by xanthine dehydrogenase YagR molybdenum-binding subunit: xdhA (FAES_0105), FAES_2525, FAES_2650, FAES_4688; xanthine dehydrogenase YagS FAD-binding subunit: FAES_0106, FAES_2526, FAES_2649, FAES_4687; xanthine dehydrogenase YagT iron-sulfur-binding subunit: FAES_0107, FAES_2527, FAES_2648, yagT (FAES_4686).
7. Xanthine <=> Urate. Xanthine + NAD+ + H2O <=> Urate + NADH + H+ (R02103, EC 1.17.1.4). Catalysed by xanthine dehydrogenase YagR molybdenum-binding subunit: xdhA, FAES_2525, FAES_2650, FAES_4688; xanthine dehydrogenase YagS FAD-binding subunit: FAES_0106, FAES_2526, FAES_2649, FAES_4687; xanthine dehydrogenase YagT iron-sulfur-binding subunit: FAES_0107, FAES_2527, FAES_2648, yagT.

Ornithine biosynthesis, glutamate => ornithine (module M00028, complete in this genome)
1. L-Glutamate <=> N-Acetyl-L-glutamate. Acetyl-CoA + L-Glutamate <=> CoA + N-Acetyl-L-glutamate (R00259, EC 2.3.1.1). Catalysed by amino-acid N-acetyltransferase: FAES_5191.
2. N-Acetyl-L-glutamate <=> N-Acetyl-L-glutamate 5-phosphate. ATP + N-Acetyl-L-glutamate <=> ADP + N-Acetyl-L-glutamate 5-phosphate (R02649, EC 2.7.2.8). Catalysed by acetylglutamate kinase: FAES_2045.
3. N-Acetyl-L-glutamate 5-phosphate <=> N-Acetyl-L-glutamate 5-semialdehyde. N-Acetyl-L-glutamate 5-semialdehyde + Orthophosphate + NADP+ <=> N-Acetyl-L-glutamate 5-phosphate + NADPH + H+ (R03443, EC 1.2.1.38). Catalysed by N-acetyl-gamma-glutamyl-phosphate reductase: FAES_4398.
4. N-Acetyl-L-glutamate 5-semialdehyde <=> N-Acetylornithine. N-Acetylornithine + 2-Oxoglutarate <=> N-Acetyl-L-glutamate 5-semialdehyde + L-Glutamate (R02283, EC 2.6.1.11). Catalysed by acetylornithine/N-succinyldiaminopimelate aminotransferase: FAES_2043.
5. N-Acetylornithine <=> L-Ornithine. N-Acetylornithine + H2O <=> Acetate + L-Ornithine (R00669, EC 3.5.1.16). Catalysed by acetylornithine deacetylase: FAES_1963.

Guanine ribonucleotide biosynthesis, IMP => GDP,GTP (module M00050, complete in this genome)
1. IMP <=> Xanthosine 5'-phosphate. IMP + NAD+ + H2O <=> Xanthosine 5'-phosphate + NADH + H+ (R01130, EC 1.1.1.205). Catalysed by IMP dehydrogenase: FAES_2201.
2. Xanthosine 5'-phosphate <=> GMP. ATP + Xanthosine 5'-phosphate + Ammonia <=> AMP + Diphosphate + GMP (R01230, EC 6.3.5.2). Catalysed by GMP synthase (glutamine-hydrolysing): FAES_3138. Alternatively: ATP + Xanthosine 5'-phosphate + L-Glutamine + H2O <=> AMP + Diphosphate + GMP + L-Glutamate (R01231, EC 6.3.5.2). Catalysed by GMP synthase (glutamine-hydrolysing): FAES_3138.
3. GMP <=> GDP. ATP + GMP <=> ADP + GDP (R00332, EC 2.7.4.8). Catalysed by guanylate kinase: FAES_4990.
4. GDP <=> GTP. ATP + GDP <=> ADP + GTP (R00330, EC 2.7.4.6). Catalysed by nucleoside-diphosphate kinase: FAES_4610.

Pyrimidine ribonucleotide biosynthesis, UMP => UDP/UTP,CDP/CTP (module M00052, complete in this genome)
1. UMP <=> UDP. ATP + UMP <=> ADP + UDP (R00158, EC 2.7.4.22). Catalysed by uridylate kinase: FAES_1785.
2. UDP <=> UTP. ATP + UDP <=> ADP + UTP (R00156, EC 2.7.4.6). Catalysed by nucleoside-diphosphate kinase: FAES_4610.
3. UTP <=> CTP. ATP + UTP + Ammonia <=> ADP + Orthophosphate + CTP (R00571, EC 6.3.4.2). Catalysed by CTP synthase: FAES_4184. Alternatively: ATP + UTP + L-Glutamine + H2O <=> ADP + Orthophosphate + CTP + L-Glutamate (R00573, EC 6.3.4.2). Catalysed by CTP synthase: FAES_4184.
4. CTP <=> CDP. ATP + CDP <=> ADP + CTP (R00570, EC 2.7.4.6). Catalysed by nucleoside-diphosphate kinase: FAES_4610.

ADP-LDmanHep biosynthesis, sedoheptulose-7P => ADP-LDmanHep (module M00064, complete in this genome)
1. Sedoheptulose 7-phosphate <=> D-glycero-beta-D-manno-Heptose 7-phosphate (R05645, EC 5.3.1.28). Catalysed by D-sedoheptulose 7-phosphate isomerase: FAES_2733, FAES_5452, FAES_pFAES01127.
2. D-glycero-beta-D-manno-Heptose 7-phosphate <=> D-glycero-beta-D-manno-Heptose 1,7-bisphosphate. ATP + D-glycero-beta-D-manno-Heptose 7-phosphate <=> ADP + D-glycero-beta-D-manno-Heptose 1,7-bisphosphate (R05646, EC 2.7.1.167). Catalysed by D-glycero-beta-D-manno-heptose-7-phosphate kinase: FAES_1151.
3. D-glycero-beta-D-manno-Heptose 1,7-bisphosphate <=> D-glycero-beta-D-manno-Heptose 1-phosphate. D-glycero-beta-D-manno-Heptose 1,7-bisphosphate + H2O <=> D-glycero-beta-D-manno-Heptose 1-phosphate + Orthophosphate (R05647, EC 3.1.3.82). Catalysed by D-glycero-D-manno-heptose 1,7-bisphosphate phosphatase: FAES_5404.
4. D-glycero-beta-D-manno-Heptose 1-phosphate <=> ADP-D-glycero-beta-D-manno-heptose. ATP + D-glycero-beta-D-manno-Heptose 1-phosphate <=> Diphosphate + ADP-D-glycero-beta-D-manno-heptose (R05644, EC 2.7.7.70). Catalysed by D-glycero-beta-D-manno-heptose 1-phosphate adenylyltransferase: FAES_5281.
5. ADP-D-glycero-beta-D-manno-heptose <=> ADP-L-glycero-beta-D-manno-heptose (R05176, EC 5.1.3.20). Catalysed by ADP-L-glycero-D-manno-heptose 6-epimerase: FAES_2769.

NAD biosynthesis, aspartate => quinolinate => NAD (module M00115, complete in this genome)
1. L-Aspartate <=> Iminoaspartate. L-Aspartate + Oxygen <=> Iminoaspartate + Hydrogen peroxide (R00481, EC 1.4.3.16). Catalysed by L-aspartate oxidase: FAES_5054.
2. Iminoaspartate <=> Quinolinate. Quinolinate + 2 H2O + Orthophosphate <=> Iminoaspartate + Glycerone phosphate (R04292, EC 2.5.1.72). Catalysed by quinolinate synthase: FAES_5070.
3. Quinolinate <=> Nicotinate D-ribonucleotide. Nicotinate D-ribonucleotide + Diphosphate + CO2 <=> Quinolinate + 5-Phospho-alpha-D-ribose 1-diphosphate (R03348, EC 2.4.2.19). Catalysed by nicotinate-nucleotide pyrophosphorylase (carboxylating): FAES_5072.
4. Nicotinate D-ribonucleotide <=> Deamino-NAD+. ATP + Nicotinate D-ribonucleotide <=> Diphosphate + Deamino-NAD+ (R03005, EC 2.7.7.18). Catalysed by nicotinate-nucleotide adenylyltransferase: FAES_4989.
5. Deamino-NAD+ <=> NAD+. ATP + Deamino-NAD+ + L-Glutamine + H2O <=> AMP + Diphosphate + NAD+ + L-Glutamate (R00257, EC 6.3.5.1). Catalysed by NAD+ synthase (glutamine-hydrolysing): FAES_2469.

Pantothenate biosynthesis, valine/L-aspartate => pantothenate (module M00119, complete in this genome)
1. L-Valine <=> 3-Methyl-2-oxobutanoic acid. Reaction R01214 (FAES_1627, FAES_5085), as in step 5 of module M00019.
2. 3-Methyl-2-oxobutanoic acid <=> 2-Dehydropantoate. 5,10-Methylenetetrahydrofolate + 3-Methyl-2-oxobutanoic acid + H2O <=> Tetrahydrofolate + 2-Dehydropantoate (R01226, EC 2.1.2.11). Catalysed by 3-methyl-2-oxobutanoate hydroxymethyltransferase: FAES_0989.
3. 2-Dehydropantoate <=> (R)-Pantoate. (R)-Pantoate + NADP+ <=> 2-Dehydropantoate + NADPH + H+ (R02472, EC 1.1.1.169). Catalysed by 2-dehydropantoate 2-reductase: FAES_4871.
4. New starting compound: L-Aspartate <=> beta-Alanine. L-Aspartate <=> beta-Alanine + CO2 (R00489, EC 4.1.1.11). Catalysed by aspartate 1-decarboxylase: FAES_0993.
5. (R)-Pantoate + beta-Alanine <=> Pantothenate. ATP + (R)-Pantoate + beta-Alanine <=> AMP + Diphosphate + Pantothenate (R02473, EC 6.3.2.1). Catalysed by pantoate--beta-alanine ligase: FAES_5491.

Coenzyme A biosynthesis, pantothenate => CoA (module M00120, complete in this genome)
1. Pantothenate <=> D-4'-Phosphopantothenate. ATP + Pantothenate <=> ADP + D-4'-Phosphopantothenate (R03018, EC 2.7.1.33). Catalysed by type III pantothenate kinase: FAES_0415, FAES_3893.
2. D-4'-Phosphopantothenate <=> (R)-4'-Phosphopantothenoyl-L-cysteine. CTP + D-4'-Phosphopantothenate + L-Cysteine <=> CMP + Diphosphate + (R)-4'-Phosphopantothenoyl-L-cysteine (R04231, EC 6.3.2.5). Catalysed by phosphopantothenoylcysteine decarboxylase / phosphopantothenate---cysteine ligase: FAES_3886.
3. (R)-4'-Phosphopantothenoyl-L-cysteine <=> Pantetheine 4'-phosphate. (R)-4'-Phosphopantothenoyl-L-cysteine <=> Pantetheine 4'-phosphate + CO2 (R03269, EC 4.1.1.36). Catalysed by phosphopantothenoylcysteine decarboxylase / phosphopantothenate---cysteine ligase: FAES_3886.
4. Pantetheine 4'-phosphate <=> Dephospho-CoA. ATP + Pantetheine 4'-phosphate <=> Diphosphate + Dephospho-CoA (R03035, EC 2.7.7.3). Catalysed by pantetheine-phosphate adenylyltransferase: FAES_2829.
5. Dephospho-CoA <=> CoA. ATP + Dephospho-CoA <=> ADP + CoA (R00130, EC 2.7.1.24). Catalysed by dephospho-CoA kinase: FAES_2708.

Biotin biosynthesis, pimeloyl-ACP/CoA => biotin (module M00123, complete in this genome)
1. Pimeloyl-[acyl-carrier protein] <=> 8-Amino-7-oxononanoate. Pimeloyl-[acyl-carrier protein] + L-Alanine <=> 8-Amino-7-oxononanoate + Acyl-carrier protein + CO2 (R10124, EC 2.3.1.47). Catalysed by 8-amino-7-oxononanoate synthase: FAES_0424, FAES_5102.
2. New starting compound: Pimeloyl-CoA <=> 8-Amino-7-oxononanoate. Pimeloyl-CoA + L-Alanine <=> 8-Amino-7-oxononanoate + CoA + CO2 (R03210, EC 2.3.1.47). Catalysed by 8-amino-7-oxononanoate synthase: FAES_0424, FAES_5102.
3. 8-Amino-7-oxononanoate <=> 7,8-Diaminononanoate. S-Adenosyl-L-methionine + 8-Amino-7-oxononanoate <=> S-Adenosyl-4-methylthio-2-oxobutanoate + 7,8-Diaminononanoate (R03231, EC 2.6.1.62). Catalysed by adenosylmethionine---8-amino-7-oxononanoate aminotransferase: FAES_0821.
4. 7,8-Diaminononanoate <=> Dethiobiotin. ATP + 7,8-Diaminononanoate + CO2 <=> ADP + Orthophosphate + Dethiobiotin (R03182, EC 6.3.3.3). Catalysed by dethiobiotin synthetase: FAES_0861.
5. Dethiobiotin <=> Biotin. Dethiobiotin + Sulfur donor + 2 S-Adenosyl-L-methionine + 2 e- + 2 H+ <=> Biotin + 2 L-Methionine + 2 5'-Deoxyadenosine (R01078, EC 2.8.1.6). Catalysed by biotin synthase: FAES_2009.

Galacturonate degradation, bacteria, galacturonate => pyruvate + glyceraldehyde-3P (module M00631, complete in this genome)
1. D-Galacturonate <=> D-Tagaturonate (R01983, EC 5.3.1.12). Catalysed by glucuronate isomerase: uxaC (FAES_4823).
2. D-Tagaturonate <=> D-Altronate. D-Altronate + NAD+ <=> D-Tagaturonate + NADH + H+ (R02555, EC 1.1.1.58). Catalysed by tagaturonate reductase: uxaB1 (FAES_2993), uxaB3 (FAES_3724).
3. D-Altronate <=> 2-Dehydro-3-deoxy-D-gluconate. D-Altronate <=> 2-Dehydro-3-deoxy-D-gluconate + H2O (R01540, EC 4.2.1.7). Catalysed by altronate hydrolase: FAES_4391.
4. 2-Dehydro-3-deoxy-D-gluconate <=> 2-Dehydro-3-deoxy-6-phospho-D-gluconate. ATP + 2-Dehydro-3-deoxy-D-gluconate <=> ADP + 2-Dehydro-3-deoxy-6-phospho-D-gluconate (R01541, EC 2.7.1.45). Catalysed by 2-dehydro-3-deoxygluconokinase: FAES_2995.
5. 2-Dehydro-3-deoxy-6-phospho-D-gluconate <=> Pyruvate + D-Glyceraldehyde 3-phosphate. 2-Dehydro-3-deoxy-6-phospho-D-gluconate <=> D-Glyceraldehyde 3-phosphate + Pyruvate (R05605, EC 4.1.2.14). Catalysed by 2-dehydro-3-deoxyphosphogluconate aldolase / (4S)-4-hydroxy-2-oxoglutarate aldolase: eda (FAES_2994).

Molybdenum cofactor biosynthesis, GTP => molybdenum cofactor (module M00880, complete in this genome)
1. GTP <=> (8S)-3',8-Cyclo-7,8-dihydroguanosine 5'-triphosphate. GTP + S-Adenosyl-L-methionine + Reduced acceptor <=> (8S)-3',8-Cyclo-7,8-dihydroguanosine 5'-triphosphate + 5'-Deoxyadenosine + L-Methionine + Acceptor (R09394, EC 4.1.99.22). Catalysed by GTP 3',8-cyclase: FAES_2187.
2. (8S)-3',8-Cyclo-7,8-dihydroguanosine 5'-triphosphate <=> Precursor Z. (8S)-3',8-Cyclo-7,8-dihydroguanosine 5'-triphosphate + H2O <=> Precursor Z + Diphosphate (R11372, EC 4.6.1.17). Catalysed by cyclic pyranopterin monophosphate synthase: FAES_3698.
3. Precursor Z <=> Molybdopterin. Precursor Z + 2 Thiocarboxy-[sulfur-carrier protein] <=> Molybdopterin + 2 Sulfur-carrier protein (R09395, EC 2.8.1.12). Catalysed by molybdopterin synthase catalytic subunit: moaE (FAES_5364).
4. Molybdopterin <=> Adenylated molybdopterin. ATP + Molybdopterin <=> Diphosphate + Adenylated molybdopterin (R09726, EC 2.7.7.75). Catalysed by molybdopterin adenylyltransferase: FAES_0518.
5. Adenylated molybdopterin <=> Molybdoenzyme molybdenum cofactor. Adenylated molybdopterin + Molybdate <=> Molybdoenzyme molybdenum cofactor + AMP + H2O (R09735, EC 2.10.1.1). Catalysed by molybdopterin molybdotransferase: moeA (FAES_2051).

Methionine degradation (module M00035, complete in this genome)
1. L-Methionine <=> S-Adenosyl-L-methionine. Orthophosphate + Diphosphate + S-Adenosyl-L-methionine <=> ATP + L-Methionine + H2O (R00177, EC 2.5.1.6). Catalysed by S-adenosylmethionine synthetase: FAES_4441.
2. S-Adenosyl-L-methionine <=> S-Adenosyl-L-homocysteine. S-Adenosyl-L-methionine + DNA cytosine <=> S-Adenosyl-L-homocysteine + 5-Methylcytosine in DNA (R04858, EC 2.1.1.37). Catalysed by DNA (cytosine-5)-methyltransferase 1: FAES_1856, FAES_4047.
3. S-Adenosyl-L-homocysteine <=> L-Homocysteine. S-Adenosyl-L-homocysteine + H2O <=> Adenosine + L-Homocysteine (R00192, EC 3.13.2.1). Catalysed by adenosylhomocysteinase: FAES_5273.
4. L-Serine + L-Homocysteine <=> L-Cystathionine. L-Serine + L-Homocysteine <=> L-Cystathionine + H2O (R01290, EC 4.2.1.22). Catalysed by cystathionine beta-synthase: FAES_3839.

Adenine ribonucleotide biosynthesis, IMP => ADP,ATP (module M00049, complete in this genome)
1. IMP <=> N6-(1,2-Dicarboxyethyl)-AMP. GTP + IMP + L-Aspartate <=> GDP + Orthophosphate + N6-(1,2-Dicarboxyethyl)-AMP (R01135, EC 6.3.4.4). Catalysed by adenylosuccinate synthase: FAES_4173.
2. N6-(1,2-Dicarboxyethyl)-AMP <=> AMP. N6-(1,2-Dicarboxyethyl)-AMP <=> Fumarate + AMP (R01083, EC 4.3.2.2). Catalysed by adenylosuccinate lyase: FAES_0488.
3. AMP <=> ADP. ATP + AMP <=> 2 ADP (R00127, EC 2.7.4.3). Catalysed by adenylate kinase: FAES_0781.
4. ADP <=> ATP. ATP + NDP <=> ADP + Nucleoside triphosphate (R00331, EC 2.7.4.6). Catalysed by nucleoside-diphosphate kinase: FAES_4610.

Polyamine biosynthesis, arginine => agmatine => putrescine => spermidine (module M00133, complete in this genome)
1. L-Arginine <=> Agmatine. L-Arginine <=> Agmatine + CO2 (R00566, EC 4.1.1.19). Catalysed by arginine decarboxylase: FAES_0504.
2. Agmatine <=> Putrescine. Agmatine + H2O <=> Putrescine + Urea (R01157, EC 3.5.3.11). Catalysed by agmatinase: speB (FAES_2028).
3. New starting compound: S-Adenosyl-L-methionine <=> S-Adenosylmethioninamine. S-Adenosyl-L-methionine + H+ <=> S-Adenosylmethioninamine + CO2 (R00178, EC 4.1.1.50). Catalysed by S-adenosylmethionine decarboxylase: FAES_5113.
4. S-Adenosylmethioninamine + Putrescine <=> Spermidine. S-Adenosylmethioninamine + Putrescine <=> 5'-Methylthioadenosine + Spermidine (R01920, EC 2.5.1.16). Catalysed by spermidine synthase: speE (FAES_5109).

CMP-KDO biosynthesis, ribulose-5P => CMP-KDO (module M00063, complete in this genome)
1. D-Ribulose 5-phosphate <=> D-Arabinose 5-phosphate. D-Arabinose 5-phosphate <=> D-Ribulose 5-phosphate (R01530, EC 5.3.1.13). Catalysed by arabinose-5-phosphate isomerase: FAES_0299.
2. D-Arabinose 5-phosphate <=> 3-Deoxy-D-manno-octulosonate 8-phosphate. 3-Deoxy-D-manno-octulosonate 8-phosphate + Orthophosphate <=> Phosphoenolpyruvate + D-Arabinose 5-phosphate + H2O (R03254, EC 2.5.1.55). Catalysed by 2-dehydro-3-deoxyphosphooctonate aldolase (KDO 8-P synthase): kdsA (FAES_0824).
3. 3-Deoxy-D-manno-octulosonate 8-phosphate <=> 3-Deoxy-D-manno-octulosonate. 3-Deoxy-D-manno-octulosonate 8-phosphate + H2O <=> 3-Deoxy-D-manno-octulosonate + Orthophosphate (R03350, EC 3.1.3.45). Catalysed by 3-deoxy-D-manno-octulosonate 8-phosphate phosphatase (KDO 8-P phosphatase): FAES_1630.
4. 3-Deoxy-D-manno-octulosonate <=> CMP-3-deoxy-D-manno-octulosonate. CTP + 3-Deoxy-D-manno-octulosonate <=> Diphosphate + CMP-3-deoxy-D-manno-octulosonate (R03351, EC 2.7.7.38). Catalysed by 3-deoxy-manno-octulosonate cytidylyltransferase (CMP-KDO synthetase): kdsB (FAES_3907).

Isoleucine biosynthesis, pyruvate => 2-oxobutanoate (module M00535, complete in this genome)
1. Pyruvate <=> (R)-2-Methylmalate. Acetyl-CoA + Pyruvate + H2O <=> (R)-2-Methylmalate + CoA (R07399, EC 2.3.3.21). Catalysed by (R)-citramalate synthase: FAES_4907.
2. (R)-2-Methylmalate <=> 2-Methylmaleate. (R)-2-Methylmalate <=> 2-Methylmaleate + H2O (R03896, EC 4.2.1.35). Catalysed by 3-isopropylmalate/(R)-2-methylmalate dehydratase large subunit: FAES_4909; 3-isopropylmalate/(R)-2-methylmalate dehydratase small subunit: FAES_4908.
3. 2-Methylmaleate <=> D-erythro-3-Methylmalate. 2-Methylmaleate + H2O <=> D-erythro-3-Methylmalate (R03898, EC 4.2.1.35). Catalysed by 3-isopropylmalate/(R)-2-methylmalate dehydratase large subunit: FAES_4909; 3-isopropylmalate/(R)-2-methylmalate dehydratase small subunit: FAES_4908.
4. D-erythro-3-Methylmalate <=> 2-Oxobutanoate. 2-Oxobutanoate + CO2 + NADH + H+ <=> D-erythro-3-Methylmalate + NAD+ (R00994, EC 1.1.1.85). Catalysed by 3-isopropylmalate dehydrogenase: FAES_4906.

Glycine cleavage system (module M00621, complete in this genome)
1. Glycine + Lipoylprotein <=> [Protein]-S8-aminomethyldihydrolipoyllysine + CO2 (R03425, EC 1.4.4.2). Catalysed by glycine cleavage system P protein (glycine dehydrogenase): FAES_5349.
2. [Protein]-S8-aminomethyldihydrolipoyllysine + Tetrahydrofolate <=> Dihydrolipoylprotein + 5,10-Methylenetetrahydrofolate + Ammonia (R04125, EC 2.1.2.10). Catalysed by glycine cleavage system T protein (aminomethyltransferase): FAES_0028.
